One subsystem of metaCycRxns (SysBioChalmers/RAVEN), a genome-scale metabolic model of an organism or community that the file does not name: 9 reactions.

1. Uroporphyrinogen-III carboxy-lyase, EC 4.1.1.37
   4 H+ + UroporphyrinogenIII → 4 CO2 + CoproporphyrinogenIII

2. coproporphyrinogen-III:S-adenosyl-L-methionine, EC 1.3.98.3
   CoproporphyrinogenIII + 2 S-Adenosyl-L-methionine → 2 CO2 + 2 5'-Deoxyadenosine + 2 L-Methionine + ProtoporphyrinogenIX

3. HemG, EC 1.3.5.3
   3 Menaquinones + ProtoporphyrinogenIX → 3 MQH2 + Protoporphyrin

4. Mg-protoporphyrin IX magnesium-lyase, EC 6.6.1.1
   ATP + Mg + Protoporphyrin + H2O → ADP + Mg-protoporphyrin IX + 3 H+ + Phosphate

5. S-adenosyl-L-methionine:magnesium-protoporphyrin-IX, EC 2.1.1.11
   Mg-protoporphyrin IX + S-Adenosyl-L-methionine → S-Adenosyl-homocysteine + Mg-Protoporphyrin IX 13-monomethyl ester

6. RXN-8797
   Mg-Protoporphyrin IX 13-monomethyl ester + S-Adenosyl-L-methionine + H2O → 13(1)-Hydroxy-Mg-protoporphyrin IX 13-monomethyl ester + 5'-Deoxyadenosine + L-Methionine + H+
   Evidence: PMID 10841582

7. RXN-8798
   13(1)-Hydroxy-Mg-protoporphyrin IX 13-monomethyl ester + S-Adenosyl-L-methionine → 13(1)-Oxo-Mg-protoporphyrin IX 13-monomethyl ester + 5'-Deoxyadenosine + L-Methionine + H+
   Evidence: PMID 10841582

8. RXN-8799
   13(1)-Oxo-Mg-protoporphyrin IX 13-monomethyl ester + S-Adenosyl-L-methionine → 5'-Deoxyadenosine + Divinylprotochlorophyllide + L-Methionine + 2 H+
   Evidence: PMID 10841582

9. RXN-17485, EC 1.3.7.7
   2 ATP + Divinylprotochlorophyllide + 2 Reduced-ferredoxins + 2 H2O → 2 ADP + Divinyl chlorophyllide a + 2 Oxidized-ferredoxins + 2 Phosphate

Subsystem: 3,8-divinyl-chlorophyllide a biosynthesis II (anaerobic)